Thiamine metabolism - Escherichia coli 55989 (EAEC)
KEGG pathway eck00730
Organism: Escherichia coli 55989 (EAEC) (Prokaryotes > Bacteria > Enterobacteria > Escherichia)
Derived from the reference map by orthology, which does not show that the pathway is active here.
Class: Metabolism > Metabolism of cofactors and vitamins

[Thiamine biosynthesis, prokaryotes, AIR (+ DXP/tyrosine) => TMP/TPP (module M00127, complete in this genome)]
1) Sulfur-carrier protein => Adenylyl-[sulfur-carrier protein]. Sulfur-carrier protein + ATP <=> Adenylyl-[sulfur-carrier protein] + Diphosphate (R07459, EC 2.7.7.73). Catalysed by sulfur carrier protein ThiS adenylyltransferase: thiF (EC55989_4477).
2) Adenylyl-[sulfur-carrier protein] => Thiocarboxy-[sulfur-carrier protein]. [Enzyme]-S-sulfanylcysteine + Adenylyl-[sulfur-carrier protein] + Reduced acceptor <=> AMP + Thiocarboxy-[sulfur-carrier protein] + [Enzyme]-cysteine + Acceptor (R07461, EC 2.8.1.4). Catalysed by tRNA uracil 4-sulfurtransferase: thiI (EC55989_0434).
3) New starting compound: L-Tyrosine => Iminoglycine. L-Tyrosine + S-Adenosyl-L-methionine + Reduced acceptor <=> Iminoglycine + 4-Cresol + 5'-Deoxyadenosine + L-Methionine + Acceptor (R10246, EC 4.1.99.19). Catalysed by 2-iminoacetate synthase: thiH (EC55989_4474).
4) 1-Deoxy-D-xylulose 5-phosphate + Iminoglycine + Thiocarboxy-[sulfur-carrier protein] => 2-[(2R,5Z)-2-Carboxy-4-methylthiazol-5(2H)-ylidene]ethyl phosphate. 1-Deoxy-D-xylulose 5-phosphate + Iminoglycine + Thiocarboxy-[sulfur-carrier protein] <=> 2-[(2R,5Z)-2-Carboxy-4-methylthiazol-5(2H)-ylidene]ethyl phosphate + Sulfur-carrier protein + 2 H2O (R10247, EC 2.8.1.10). Catalysed by thiazole synthase: thiG (EC55989_4475).
5) 2-[(2R,5Z)-2-Carboxy-4-methylthiazol-5(2H)-ylidene]ethyl phosphate => 2-(2-Carboxy-4-methylthiazol-5-yl)ethyl phosphate. Reaction R09977. No gene is listed for this step.
6) New starting compound: Aminoimidazole ribotide => 4-Amino-2-methyl-5-(phosphooxymethyl)pyrimidine. Aminoimidazole ribotide + S-Adenosyl-L-methionine <=> 4-Amino-2-methyl-5-(phosphooxymethyl)pyrimidine + 5'-Deoxyadenosine + L-Methionine + Formate + CO (R03472, EC 4.1.99.17). Catalysed by phosphomethylpyrimidine synthase: thiC (EC55989_4479).
7) 4-Amino-2-methyl-5-(phosphooxymethyl)pyrimidine => 4-Amino-5-hydroxymethyl-2-methylpyrimidine diphosphate. ATP + 4-Amino-2-methyl-5-(phosphooxymethyl)pyrimidine <=> ADP + 4-Amino-5-hydroxymethyl-2-methylpyrimidine diphosphate (R04509, EC 2.7.4.7). Catalysed by hydroxymethylpyrimidine/phosphomethylpyrimidine kinase: thiD (EC55989_2358).
8) 4-Amino-5-hydroxymethyl-2-methylpyrimidine diphosphate + 2-(2-Carboxy-4-methylthiazol-5-yl)ethyl phosphate => Thiamin monophosphate. 4-Amino-5-hydroxymethyl-2-methylpyrimidine diphosphate + 2-(2-Carboxy-4-methylthiazol-5-yl)ethyl phosphate <=> Thiamin monophosphate + Diphosphate + CO2 (R10712, EC 2.5.1.3). Catalysed by thiamine-phosphate pyrophosphorylase: thiE (EC55989_4478).
9) Thiamin monophosphate => Thiamin diphosphate. ATP + Thiamin monophosphate <=> ADP + Thiamin diphosphate (R00617, EC 2.7.4.16). Catalysed by thiamine-monophosphate kinase: thiL (EC55989_0427).

[Thiamine salvage pathway, HMP/HET => TMP (module M00899, complete in this genome)]
1) 5-(2-Hydroxyethyl)-4-methylthiazole => 4-Methyl-5-(2-phosphooxyethyl)thiazole. ATP + 5-(2-Hydroxyethyl)-4-methylthiazole <=> ADP + 4-Methyl-5-(2-phosphooxyethyl)thiazole (R04448, EC 2.7.1.50). Catalysed by hydroxyethylthiazole kinase: thiM (EC55989_2359).
2) New starting compound: 4-Amino-5-hydroxymethyl-2-methylpyrimidine => 4-Amino-2-methyl-5-(phosphooxymethyl)pyrimidine. ATP + 4-Amino-5-hydroxymethyl-2-methylpyrimidine <=> ADP + 4-Amino-2-methyl-5-(phosphooxymethyl)pyrimidine (R03471, EC 2.7.1.49). Catalysed by hydroxymethylpyrimidine/phosphomethylpyrimidine kinase: thiD.
3) 4-Amino-2-methyl-5-(phosphooxymethyl)pyrimidine => 4-Amino-5-hydroxymethyl-2-methylpyrimidine diphosphate. Reaction R04509 (thiD), as in step 7 of module M00127.
4) 4-Amino-5-hydroxymethyl-2-methylpyrimidine diphosphate + 4-Methyl-5-(2-phosphooxyethyl)thiazole => Thiamin monophosphate. 4-Amino-5-hydroxymethyl-2-methylpyrimidine diphosphate + 4-Methyl-5-(2-phosphooxyethyl)thiazole <=> Diphosphate + Thiamin monophosphate (R03223, EC 2.5.1.3). Catalysed by thiamine-phosphate pyrophosphorylase: thiE.

[Further reactions]
  Thiamin monophosphate => Thiamine. Thiamin monophosphate + H2O <=> Thiamine + Orthophosphate (R02135, EC 3.1.3.100). Catalysed by ribosome biogenesis GTPase / thiamine phosphate phosphatase: rsgA (EC55989_4718).
  Thiamin diphosphate => Thiamin monophosphate. Thiamin diphosphate + H2O <=> Thiamin monophosphate + Orthophosphate (R00615, EC 3.6.1.-). Catalysed by ribosome biogenesis GTPase / thiamine phosphate phosphatase: rsgA.
  Thiamin diphosphate => Thiamin triphosphate. Thiamin diphosphate + ADP <=> Thiamin triphosphate + AMP (R11319, EC 2.7.4.3). Catalysed by adenylate kinase: adk (EC55989_0487).
  Thiamine => Thiamin monophosphate. ATP + Thiamine <=> ADP + Thiamin monophosphate (R02134, EC 2.7.1.89). Catalysed by thiamine kinase: ycfN (EC55989_1218).
  D-Glyceraldehyde 3-phosphate + Pyruvate => 1-Deoxy-D-xylulose 5-phosphate. Pyruvate + D-Glyceraldehyde 3-phosphate <=> 1-Deoxy-D-xylulose 5-phosphate + CO2 (R05636, EC 2.2.1.7). Catalysed by 1-deoxy-D-xylulose-5-phosphate synthase: dxs (EC55989_0430).
  [Enzyme]-cysteine + L-Cysteine => [Enzyme]-S-sulfanylcysteine. [Enzyme]-cysteine + L-Cysteine <=> [Enzyme]-S-sulfanylcysteine + L-Alanine (R07460, EC 2.8.1.7). Catalysed by cysteine desulfurase: iscS (EC55989_2815).

[Modules complete in this genome]
  Thiamine biosynthesis, prokaryotes, AIR (+ DXP/tyrosine) => TMP/TPP (M00127)
  Thiamine salvage pathway, HMP/HET => TMP (M00899)
